De Novo Triacylglycerol Biosynthesis TG(15:0/20:3(5Z,8Z,11Z)/14:1(9Z)) (SMP0017232, PW018107)

Organism: Homo sapiens
Category: Metabolite Pathway / Metabolic

Summary:
A triglyceride (TG, triacylglycerol, TAG, or triacylglyceride) is an ester derived from glycerol and three fatty acids. Triglycerides are the main constituents of body fat in humans and other animals, as well as vegetable fat. They are also present in the blood to enable the bidirectional transference of adipose fat and blood glucose from the liver, and are a major component of human skin oils. (Wikipedia) De novo biosynthesis of triglycerides is also known as the phosphatidic acid pathway, and it is mainly associated with the liver and adipose tissue. All membrane-localized enzymes are coloured dark green in the image. First, dihydroxyacetone phosphate (or glycerone phosphate) from glycolysis is used by the cytosolic enzyme glycerol-3-phosphate dehydrogenase [NAD(+)] to synthesize sn-glycerol 3-phosphate. Second, the mitochondrial outer membrane enzyme glycerol-3-phosphate acyltransferase esterifies an acyl-group to the sn-1 position of sn-glycerol 3-phosphate to form 1-acyl-sn-glycerol 3-phosphate (lysophosphatidic acid or LPA). The next three steps are localized to the endoplasmic reticulum membrane. The enzyme 1-acyl-sn-glycerol-3-phosphate acyltransferase converts LPA into phosphatidic acid (1,2-diacyl-sn-glycerol 3-phosphate) by esterifying an acyl-group to the sn-2 position of the glycerol backbone. Next, magnesium-dependent phosphatidate phosphatase catalyzes the conversion of phosphatidic acid into diacylglycerol. Last, the enzyme diacylglycerol O-acyltransferase synthesizes triacylglycerol from diacylglycerol and a fatty acyl-CoA.

Proteins:
Glycerol-3-phosphate acyltransferase 1, mitochondrial (GPAM, Q9HCL2); Glycerol-3-phosphate dehydrogenase [NAD(+)], cytoplasmic (GPD1, P21695); 1-acyl-sn-glycerol-3-phosphate acyltransferase alpha (AGPAT1, Q99943); Diacylglycerol O-acyltransferase 1 (DGAT1, O75907); Phosphatidate phosphatase LPIN1 (LPIN1, Q14693)

Metabolites:
Coenzyme A; DG(15:0/20:3(5Z,8Z,11Z)/0:0); Dihydroxyacetone phosphate; Glycerol 3-phosphate; Hydrogen Ion; LPA(15:0/0:0); Meadoyl-CoA; Myristoleoyl-CoA; NAD; NADH; PA(15:0/20:3(5Z,8Z,11Z)); Pentadecanoyl-CoA; Phosphate; TG(15:0/20:3(5Z,8Z,11Z)/14:1(9Z)); Water

Reactions and transport:
1. NADH + Dihydroxyacetone phosphate + Hydrogen Ion => NAD + Glycerol 3-phosphate; catalysed by Glycerol-3-phosphate dehydrogenase [NAD(+)], cytoplasmic (GPD1)
2. Pentadecanoyl-CoA + Glycerol 3-phosphate => Coenzyme A + LPA(15:0/0:0); catalysed by Glycerol-3-phosphate acyltransferase 1, mitochondrial (GPAM)
3. LPA(15:0/0:0) + Meadoyl-CoA => Coenzyme A + PA(15:0/20:3(5Z,8Z,11Z)); catalysed by 1-acyl-sn-glycerol-3-phosphate acyltransferase alpha (AGPAT1)
4. Water + PA(15:0/20:3(5Z,8Z,11Z)) => DG(15:0/20:3(5Z,8Z,11Z)/0:0) + Phosphate; catalysed by Phosphatidate phosphatase LPIN1 (LPIN1)
5. DG(15:0/20:3(5Z,8Z,11Z)/0:0) + Myristoleoyl-CoA => Coenzyme A + TG(15:0/20:3(5Z,8Z,11Z)/14:1(9Z)); catalysed by Diacylglycerol O-acyltransferase 1 (DGAT1)

Linked pathways:
Glycolysis via Dihydroxyacetone phosphate

References:
PMID 18238778, PMID 21873652, PMID 16214399, PMID 8944226, PMID 24549054, PMID 7772607, PMID 14702039, PMID 17974005